De Novo Triacylglycerol Biosynthesis TG(10:0/a-15:0/a-15:0) (SMP0105082, PW106123)

Organism: Rattus norvegicus
Category: Metabolic

Summary:
A triglyceride (TG, triacylglycerol, TAG, or triacylglyceride) is an ester derived from glycerol and three fatty acids. Triglycerides are the main constituents of body fat in humans and other animals, as well as vegetable fat. They are also present in the blood to enable the bidirectional transference of adipose fat and blood glucose from the liver, and are a major component of human skin oils (Wikipedia). De novo biosynthesis of triglycerides is also known as the phosphatidic acid pathway, and it is mainly associated with the liver and adipose tissue. All membrane-localized enzymes are coloured dark green in the image. First, dihydroxyacetone phosphate (or glycerone phosphate) from glycolysis is used by the cytosolic enzyme glycerol-3-phosphate dehydrogenase [NAD(+)] to synthesize sn-glycerol 3-phosphate. Second, the mitochondrial outer membrane enzyme glycerol-3-phosphate acyltransferase esterifies an acyl-group to the sn-1 position of sn-glycerol 3-phosphate to form 1-acyl-sn-glycerol 3-phosphate (lysophosphatidic acid or LPA). The next three steps are localized to the endoplasmic reticulum membrane. The enzyme 1-acyl-sn-glycerol-3-phosphate acyltransferase converts LPA into phosphatidic acid (1,2-diacyl-sn-glycerol 3-phosphate) by esterifying an acyl-group to the sn-2 position of the glycerol backbone. Next, magnesium-dependent phosphatidate phosphatase catalyzes the conversion of phosphatidic acid into diacylglycerol. Last, the enzyme diacylglycerol O-acyltransferase synthesizes triacylglycerol from diacylglycerol and a fatty acyl-CoA.

Reactions:
1. NADH + Dihydroxyacetone phosphate + Hydrogen Ion => NAD + Glycerol 3-phosphate; catalyst: Glycerol-3-phosphate dehydrogenase [NAD(+)], cytoplasmic (Gpd1l)
2. Decanoyl-CoA + Glycerol 3-phosphate => Coenzyme A + LPA(10:0/0:0); catalyst: Glycerol-3-phosphate acyltransferase 2, mitochondrial (Gpat2)
3. Transport: LPA(10:0/0:0) [Mitochondrial Outer Membrane] => LPA(10:0/0:0) [Endoplasmic Reticulum Membrane]
4. Anteisopentadecanoyl-CoA + LPA(10:0/0:0) => Coenzyme A + PA(10:0/a-15:0); catalyst: 1-acylglycerol-3-phosphate O-acyltransferase 1
5. Water + PA(10:0/a-15:0) => DG(10:0/a-15:0/0:0) + Phosphate; catalyst: Lipin 2
6. Anteisopentadecanoyl-CoA + DG(10:0/a-15:0/0:0) => Coenzyme A + TG(10:0/a-15:0/a-15:0); catalyst: Diacylglycerol O-acyltransferase (Dgat1)

Linked pathways:
Glycolysis via Dihydroxyacetone phosphate

Proteins:
Glycerol-3-phosphate dehydrogenase [NAD(+)] (Gpd1l, D3ZAP9); Glycerol-3-phosphate acyltransferase 2, mitochondrial (Gpat2, D3ZI76); 1-acylglycerol-3-phosphate O-acyltransferase 1; Lipin 2; Diacylglycerol O-acyltransferase 1 (Dgat1, Q9ERM3)

Metabolites:
Anteisopentadecanoyl-CoA; Coenzyme A; DG(10:0/a-15:0/0:0); Decanoyl-CoA; Dihydroxyacetone phosphate; Glycerol 3-phosphate; Hydrogen Ion; LPA(10:0/0:0); NAD; NADH; PA(10:0/a-15:0); Phosphate; TG(10:0/a-15:0/a-15:0); Water